Fatty acid biosynthesis - kgo
KEGG pathway kgo00061
Organism: kgo
The steps and any description are KEGG's general ones. This genome's genes are matched to them by orthology.
Class: Metabolism > Lipid metabolism

Fatty acid biosynthesis, elongation (module M00083, complete in this genome)
1) Acetyl-[acyl-carrier protein] + Malonyl-[acyl-carrier protein] => Acetoacetyl-[acp]. Acetyl-[acyl-carrier protein] + Malonyl-[acyl-carrier protein] <=> Acetoacetyl-[acp] + CO2 + Acyl-carrier protein (R04355, EC 2.3.1.179, 2.3.1.41). Catalysed by 3-oxoacyl-[acyl-carrier-protein] synthase I: CEW81_15625; 3-oxoacyl-[acyl-carrier-protein] synthase II: CEW81_14860.
2) Acetoacetyl-[acp] <=> (3R)-3-Hydroxybutanoyl-[acyl-carrier protein]. (3R)-3-Hydroxybutanoyl-[acyl-carrier protein] + NADP+ <=> Acetoacetyl-[acp] + NADPH + H+ (R04533, EC 1.1.1.100). Catalysed by 3-oxoacyl-[acyl-carrier protein] reductase: CEW81_15510, fabG (CEW81_14870).
3) (3R)-3-Hydroxybutanoyl-[acyl-carrier protein] <=> But-2-enoyl-[acyl-carrier protein]. (3R)-3-Hydroxybutanoyl-[acyl-carrier protein] <=> But-2-enoyl-[acyl-carrier protein] + H2O (R04428, EC 4.2.1.59). Catalysed by 3-hydroxyacyl-[acyl-carrier protein] dehydratase / trans-2-decenoyl-[acyl-carrier protein] isomerase: fabA (CEW81_15875); 3-hydroxyacyl-[acyl-carrier-protein] dehydratase: fabZ (CEW81_20135).
4) But-2-enoyl-[acyl-carrier protein] <=> Butyryl-[acp]. Butyryl-[acp] + NAD+ <=> But-2-enoyl-[acyl-carrier protein] + NADH + H+ (R04429, EC 1.3.1.9). Catalysed by enoyl-[acyl-carrier protein] reductase / trans-2-enoyl-CoA reductase (NAD+): CEW81_24055.
5) Butyryl-[acp] + Malonyl-[acyl-carrier protein] => 3-Oxohexanoyl-[acp]. Butyryl-[acp] + Malonyl-[acyl-carrier protein] <=> 3-Oxohexanoyl-[acp] + CO2 + Acyl-carrier protein (R04952, EC 2.3.1.179, 2.3.1.41). Catalysed by 3-oxoacyl-[acyl-carrier-protein] synthase I: CEW81_15625; 3-oxoacyl-[acyl-carrier-protein] synthase II: CEW81_14860.
6) 3-Oxohexanoyl-[acp] <=> (3R)-3-Hydroxyhexanoyl-[acyl-carrier protein]. (3R)-3-Hydroxyhexanoyl-[acyl-carrier protein] + NADP+ <=> 3-Oxohexanoyl-[acp] + NADPH + H+ (R04953, EC 1.1.1.100). Catalysed by 3-oxoacyl-[acyl-carrier protein] reductase: CEW81_15510, fabG.
7) (3R)-3-Hydroxyhexanoyl-[acyl-carrier protein] <=> trans-Hex-2-enoyl-[acp]. (3R)-3-Hydroxyhexanoyl-[acyl-carrier protein] <=> trans-Hex-2-enoyl-[acp] + H2O (R04954, EC 4.2.1.59). Catalysed by 3-hydroxyacyl-[acyl-carrier protein] dehydratase / trans-2-decenoyl-[acyl-carrier protein] isomerase: fabA; 3-hydroxyacyl-[acyl-carrier-protein] dehydratase: fabZ.
8) trans-Hex-2-enoyl-[acp] <=> Hexanoyl-[acp]. Hexanoyl-[acp] + NAD+ <=> trans-Hex-2-enoyl-[acp] + NADH + H+ (R04955, EC 1.3.1.9). Catalysed by enoyl-[acyl-carrier protein] reductase / trans-2-enoyl-CoA reductase (NAD+): CEW81_24055.
9) Hexanoyl-[acp] + Malonyl-[acyl-carrier protein] => 3-Oxooctanoyl-[acp]. Hexanoyl-[acp] + Malonyl-[acyl-carrier protein] <=> 3-Oxooctanoyl-[acp] + CO2 + Acyl-carrier protein (R04957, EC 2.3.1.179, 2.3.1.41). Catalysed by 3-oxoacyl-[acyl-carrier-protein] synthase I: CEW81_15625; 3-oxoacyl-[acyl-carrier-protein] synthase II: CEW81_14860.
10) 3-Oxooctanoyl-[acp] <=> (3R)-3-Hydroxyoctanoyl-[acyl-carrier protein]. (3R)-3-Hydroxyoctanoyl-[acyl-carrier protein] + NADP+ <=> 3-Oxooctanoyl-[acp] + NADPH + H+ (R04536, EC 1.1.1.100). Catalysed by 3-oxoacyl-[acyl-carrier protein] reductase: CEW81_15510, fabG.
11) (3R)-3-Hydroxyoctanoyl-[acyl-carrier protein] <=> trans-Oct-2-enoyl-[acp]. (3R)-3-Hydroxyoctanoyl-[acyl-carrier protein] <=> trans-Oct-2-enoyl-[acp] + H2O (R04537, EC 4.2.1.59). Catalysed by 3-hydroxyacyl-[acyl-carrier protein] dehydratase / trans-2-decenoyl-[acyl-carrier protein] isomerase: fabA; 3-hydroxyacyl-[acyl-carrier-protein] dehydratase: fabZ.
12) trans-Oct-2-enoyl-[acp] <=> Octanoyl-[acp]. Octanoyl-[acp] + NAD+ <=> trans-Oct-2-enoyl-[acp] + NADH + H+ (R04958, EC 1.3.1.9). Catalysed by enoyl-[acyl-carrier protein] reductase / trans-2-enoyl-CoA reductase (NAD+): CEW81_24055.
13) Octanoyl-[acp] + Malonyl-[acyl-carrier protein] => 3-Oxodecanoyl-[acp]. Octanoyl-[acp] + Malonyl-[acyl-carrier protein] <=> 3-Oxodecanoyl-[acp] + CO2 + Acyl-carrier protein (R04960, EC 2.3.1.179, 2.3.1.41). Catalysed by 3-oxoacyl-[acyl-carrier-protein] synthase I: CEW81_15625; 3-oxoacyl-[acyl-carrier-protein] synthase II: CEW81_14860.
14) 3-Oxodecanoyl-[acp] <=> (3R)-3-Hydroxydecanoyl-[acyl-carrier protein]. (3R)-3-Hydroxydecanoyl-[acyl-carrier protein] + NADP+ <=> 3-Oxodecanoyl-[acp] + NADPH (R04534, EC 1.1.1.100). Catalysed by 3-oxoacyl-[acyl-carrier protein] reductase: CEW81_15510, fabG.
15) (3R)-3-Hydroxydecanoyl-[acyl-carrier protein] <=> trans-Dec-2-enoyl-[acp]. (3R)-3-Hydroxydecanoyl-[acyl-carrier protein] <=> trans-Dec-2-enoyl-[acp] + H2O (R04535, EC 4.2.1.59). Catalysed by 3-hydroxyacyl-[acyl-carrier protein] dehydratase / trans-2-decenoyl-[acyl-carrier protein] isomerase: fabA; 3-hydroxyacyl-[acyl-carrier-protein] dehydratase: fabZ.
16) trans-Dec-2-enoyl-[acp] <=> Decanoyl-[acp]. Decanoyl-[acp] + NAD+ <=> trans-Dec-2-enoyl-[acp] + NADH + H+ (R04961, EC 1.3.1.9). Catalysed by enoyl-[acyl-carrier protein] reductase / trans-2-enoyl-CoA reductase (NAD+): CEW81_24055.
17) Decanoyl-[acp] + Malonyl-[acyl-carrier protein] => 3-Oxododecanoyl-[acp]. Decanoyl-[acp] + Malonyl-[acyl-carrier protein] <=> 3-Oxododecanoyl-[acp] + CO2 + Acyl-carrier protein (R04963, EC 2.3.1.179, 2.3.1.41). Catalysed by 3-oxoacyl-[acyl-carrier-protein] synthase I: CEW81_15625; 3-oxoacyl-[acyl-carrier-protein] synthase II: CEW81_14860.
18) 3-Oxododecanoyl-[acp] <=> (3R)-3-Hydroxydodecanoyl-[acyl-carrier protein]. (3R)-3-Hydroxydodecanoyl-[acyl-carrier protein] + NADP+ <=> 3-Oxododecanoyl-[acp] + NADPH + H+ (R04964, EC 1.1.1.100). Catalysed by 3-oxoacyl-[acyl-carrier protein] reductase: CEW81_15510, fabG.
19) (3R)-3-Hydroxydodecanoyl-[acyl-carrier protein] <=> trans-Dodec-2-enoyl-[acp]. (3R)-3-Hydroxydodecanoyl-[acyl-carrier protein] <=> trans-Dodec-2-enoyl-[acp] + H2O (R04965, EC 4.2.1.59). Catalysed by 3-hydroxyacyl-[acyl-carrier protein] dehydratase / trans-2-decenoyl-[acyl-carrier protein] isomerase: fabA; 3-hydroxyacyl-[acyl-carrier-protein] dehydratase: fabZ.
20) trans-Dodec-2-enoyl-[acp] <=> Dodecanoyl-[acyl-carrier protein]. Dodecanoyl-[acyl-carrier protein] + NAD+ <=> trans-Dodec-2-enoyl-[acp] + NADH + H+ (R04724, EC 1.3.1.9). Catalysed by enoyl-[acyl-carrier protein] reductase / trans-2-enoyl-CoA reductase (NAD+): CEW81_24055.
21) Dodecanoyl-[acyl-carrier protein] + Malonyl-[acyl-carrier protein] => 3-Oxotetradecanoyl-[acp]. Dodecanoyl-[acyl-carrier protein] + Malonyl-[acyl-carrier protein] <=> 3-Oxotetradecanoyl-[acp] + CO2 + Acyl-carrier protein (R04726, EC 2.3.1.179, 2.3.1.41). Catalysed by 3-oxoacyl-[acyl-carrier-protein] synthase I: CEW81_15625; 3-oxoacyl-[acyl-carrier-protein] synthase II: CEW81_14860.
22) 3-Oxotetradecanoyl-[acp] <=> (3R)-3-Hydroxytetradecanoyl-[acyl-carrier protein]. (3R)-3-Hydroxytetradecanoyl-[acyl-carrier protein] + NADP+ <=> 3-Oxotetradecanoyl-[acp] + NADPH + H+ (R04566, EC 1.1.1.100). Catalysed by 3-oxoacyl-[acyl-carrier protein] reductase: CEW81_15510, fabG.
23) (3R)-3-Hydroxytetradecanoyl-[acyl-carrier protein] <=> trans-Tetradec-2-enoyl-[acp]. (3R)-3-Hydroxytetradecanoyl-[acyl-carrier protein] <=> trans-Tetradec-2-enoyl-[acp] + H2O (R04568, EC 4.2.1.59). Catalysed by 3-hydroxyacyl-[acyl-carrier protein] dehydratase / trans-2-decenoyl-[acyl-carrier protein] isomerase: fabA; 3-hydroxyacyl-[acyl-carrier-protein] dehydratase: fabZ.
24) trans-Tetradec-2-enoyl-[acp] <=> Tetradecanoyl-[acp]. Tetradecanoyl-[acp] + NAD+ <=> trans-Tetradec-2-enoyl-[acp] + NADH + H+ (R04966, EC 1.3.1.9). Catalysed by enoyl-[acyl-carrier protein] reductase / trans-2-enoyl-CoA reductase (NAD+): CEW81_24055.
25) Tetradecanoyl-[acp] + Malonyl-[acyl-carrier protein] => 3-Oxohexadecanoyl-[acp]. Tetradecanoyl-[acp] + Malonyl-[acyl-carrier protein] <=> 3-Oxohexadecanoyl-[acp] + CO2 + Acyl-carrier protein (R04968, EC 2.3.1.179, 2.3.1.41). Catalysed by 3-oxoacyl-[acyl-carrier-protein] synthase I: CEW81_15625; 3-oxoacyl-[acyl-carrier-protein] synthase II: CEW81_14860.
26) 3-Oxohexadecanoyl-[acp] <=> (3R)-3-Hydroxypalmitoyl-[acyl-carrier protein]. (3R)-3-Hydroxypalmitoyl-[acyl-carrier protein] + NADP+ <=> 3-Oxohexadecanoyl-[acp] + NADPH + H+ (R04543, EC 1.1.1.100). Catalysed by 3-oxoacyl-[acyl-carrier protein] reductase: CEW81_15510, fabG.
27) (3R)-3-Hydroxypalmitoyl-[acyl-carrier protein] <=> trans-Hexadec-2-enoyl-[acp]. (3R)-3-Hydroxypalmitoyl-[acyl-carrier protein] <=> trans-Hexadec-2-enoyl-[acp] + H2O (R04544, EC 4.2.1.59). Catalysed by 3-hydroxyacyl-[acyl-carrier protein] dehydratase / trans-2-decenoyl-[acyl-carrier protein] isomerase: fabA; 3-hydroxyacyl-[acyl-carrier-protein] dehydratase: fabZ.
28) trans-Hexadec-2-enoyl-[acp] <=> Hexadecanoyl-[acp]. Hexadecanoyl-[acp] + NAD+ <=> trans-Hexadec-2-enoyl-[acp] + NADH + H+ (R04969, EC 1.3.1.9). Catalysed by enoyl-[acyl-carrier protein] reductase / trans-2-enoyl-CoA reductase (NAD+): CEW81_24055.

Further reactions
* Acetyl-CoA <=> Malonyl-CoA. ATP + Acetyl-CoA + HCO3- <=> ADP + Orthophosphate + Malonyl-CoA (R00742, EC 6.4.1.2). Catalysed by acetyl-CoA carboxylase, biotin carboxylase subunit: accC (CEW81_02535); acetyl-CoA carboxylase carboxyl transferase subunit alpha: accA (CEW81_20100).
* Malonyl-CoA => Malonyl-[acyl-carrier protein]. Malonyl-CoA + Acyl-carrier protein <=> CoA + Malonyl-[acyl-carrier protein] (R01626, EC 2.3.1.39). Catalysed by [acyl-carrier-protein] S-malonyltransferase: fabD (CEW81_14875).
* Acyl-[acyl-carrier protein] + Malonyl-[acyl-carrier protein] => 3-Oxoacyl-[acyl-carrier protein]. Acyl-[acyl-carrier protein] + Malonyl-[acyl-carrier protein] <=> 3-Oxoacyl-[acyl-carrier protein] + CO2 + Acyl-carrier protein (R02768, EC 2.3.1.179, 2.3.1.41). Catalysed by 3-oxoacyl-[acyl-carrier-protein] synthase I: CEW81_15625; 3-oxoacyl-[acyl-carrier-protein] synthase II: CEW81_14860.
* 3-Oxoacyl-[acyl-carrier protein] <=> (3R)-3-Hydroxyacyl-[acyl-carrier protein]. (3R)-3-Hydroxyacyl-[acyl-carrier protein] + NADP+ <=> 3-Oxoacyl-[acyl-carrier protein] + NADPH + H+ (R02767, EC 1.1.1.100). Catalysed by 3-oxoacyl-[acyl-carrier protein] reductase: CEW81_15510, fabG.
* (3R)-3-Hydroxyacyl-[acyl-carrier protein] <=> trans-2,3-Dehydroacyl-[acyl-carrier protein]. (3R)-3-Hydroxyacyl-[acyl-carrier protein] <=> trans-2,3-Dehydroacyl-[acyl-carrier protein] + H2O (R10208, EC 4.2.1.59). Catalysed by 3-hydroxyacyl-[acyl-carrier protein] dehydratase / trans-2-decenoyl-[acyl-carrier protein] isomerase: fabA; 3-hydroxyacyl-[acyl-carrier-protein] dehydratase: fabZ.
* trans-2,3-Dehydroacyl-[acyl-carrier protein] <=> Acyl-[acyl-carrier protein]. Acyl-[acyl-carrier protein] + NAD+ <=> trans-2,3-Dehydroacyl-[acyl-carrier protein] + NADH + H+ (R01403, EC 1.3.1.9). Catalysed by enoyl-[acyl-carrier protein] reductase / trans-2-enoyl-CoA reductase (NAD+): CEW81_24055.
* Hexadecanoyl-[acp] + Malonyl-[acyl-carrier protein] => 3-Oxostearoyl-[acp]. Hexadecanoyl-[acp] + Malonyl-[acyl-carrier protein] <=> 3-Oxostearoyl-[acp] + Acyl-carrier protein + CO2 (R07762, EC 2.3.1.179, 2.3.1.41). Catalysed by 3-oxoacyl-[acyl-carrier-protein] synthase I: CEW81_15625; 3-oxoacyl-[acyl-carrier-protein] synthase II: CEW81_14860.
* 3-Oxostearoyl-[acp] <=> (3R)-3-Hydroxyoctadecanoyl-[acyl-carrier protein]. 3-Oxostearoyl-[acp] + NADPH + H+ <=> (3R)-3-Hydroxyoctadecanoyl-[acyl-carrier protein] + NADP+ (R07763, EC 1.1.1.100). Catalysed by 3-oxoacyl-[acyl-carrier protein] reductase: CEW81_15510, fabG.
* (3R)-3-Hydroxyoctadecanoyl-[acyl-carrier protein] <=> (2E)-Octadecenoyl-[acp]. (3R)-3-Hydroxyoctadecanoyl-[acyl-carrier protein] <=> (2E)-Octadecenoyl-[acp] + H2O (R07764, EC 2.3.1.-, 4.2.1.-). Catalysed by 3-hydroxyacyl-[acyl-carrier-protein] dehydratase: fabZ.
* trans-Dec-2-enoyl-[acp] <=> cis-Dec-3-enoyl-[acp] (R07639, EC 5.3.3.14). Catalysed by 3-hydroxyacyl-[acyl-carrier protein] dehydratase / trans-2-decenoyl-[acyl-carrier protein] isomerase: fabA.

Other genes on the map
* CEW81_15575: acyl carrier protein [K02078]
* CEW81_15580: acyl carrier protein [K02078]
* CEW81_14865: acyl carrier protein [K02078]

Modules complete in this genome
* Fatty acid biosynthesis, elongation (M00083)
